Valine, leucine and isoleucine degradation in Prevotella nigrescens
Subsystem of 28133.90 (emmamglass/PATHGENN), a genome-scale metabolic model of Prevotella nigrescens. It holds 10 reactions and 4 genes.
The model file names no subsystems; reactions are grouped by the subsystem or pathway that their identifiers have in BiGG, VMH, KEGG or MetaCyc, so a group may be only a fragment of its pathway.
Gene identifiers with a prefix, such as lbi:LEPBI_I1259, appear to be sequence matches in KEGG and can belong to other species.

1. Isovaleryl-Coa Dehydrogenase, EC 1.3.8.4, 1.3.99.10, 1.3.99.3
   Isovaleryl-CoA + FAD ⇌ Dimethylacryloyl-CoA + FADH2  (cytosol)
   Genes: lbi:LEPBI_I1259

2. Valine Transaminase, EC 2.6.1.42, 2.6.1.6
   L-Valine + 2-Oxoglutarate ⇌ 3-Methyl-2-oxobutanoate + L-Glutamate  (cytosol)
   Genes: pit:PIN17_A1339

3. Isoleucine Transaminase, EC 2.6.1.42
   L-Isoleucine + 2-Oxoglutarate ⇌ 3MOP + L-Glutamate  (cytosol)
   Genes: pit:PIN17_A1339

4. BRANCHED-CHAINAMINOTRANSFERLEU-RXN, EC 2.6.1.42, 2.6.1.6, 2.6.1.67
   L-Leucine + 2-Oxoglutarate ⇌ 4MOP + L-Glutamate  (cytosol)
   Genes: pit:PIN17_A1339

5. 3-methyl-2-oxobutanoate dehydrogenase, 4-Methyl-2-oxopentanoate transforming, EC 1.2.4.4
   TPP + H+ + 4MOP ⇌ 3-Methyl-1-hydroxybutyl-TPP + CO2  (cytosol)
   Genes: stq:Spith_2022

6. 3-methyl-2-oxobutanoate dehydrogenase, 3-Methyl-2-oxopentanoate transforming, EC 1.2.4.4
   TPP + H+ + 3MOP ⇌ 2-Methyl-1-hydroxybutyl-TPP + CO2  (cytosol)
   Genes: stq:Spith_2022

7. 3-methyl-2-oxobutanoate dehydrogenase, EC 1.2.4.4
   TPP + H+ + 3-Methyl-2-oxobutanoate ⇌ CO2 + 2-Methyl-1-hydroxypropyl-TPP  (cytosol)
   Genes: stq:Spith_2022

8. 3-methyl-2-oxobutanoate dehydrogenase, 2-Methyl-1-hydroxypropyl-ThPP transforming, EC 1.2.4.4
   2-Methyl-1-hydroxypropyl-TPP + Lipoamide ⇌ TPP + S-(2-Methylpropionyl)-dihydrolipoamide  (cytosol)
   Genes: stq:Spith_2022

9. 3-Methyl-2-Oxobutanoate:Ferredoxin Oxidoreductase (Decarboxylating;Coa-2-Methylpropanoylating), EC 1.2.7.7
   CoA + 3-Methyl-2-oxobutanoate + 2 Oxidizedferredoxin ⇌ Isobutyryl-CoA + CO2 + H+ + 2 Reducedferredoxin  (cytosol)

10. Propionyl-Coa Carboxylase, EC 6.4.1.3
   ATP + Propionyl-CoA + H2CO3 → D-methylmalonyl-CoA + ADP + Phosphate + H+  (cytosol)
   Genes: don:BSK21_08400

Genes: lbi:LEPBI_I1259, pit:PIN17_A1339, stq:Spith_2022, don:BSK21_08400